Biosynthesis of siderophore group nonribosomal peptides in Burkholderia cenocepacia (strain AU 1054)
Subsystem of Path2Models BMID000000141218, a genome-scale metabolic model of Burkholderia cenocepacia (strain AU 1054). It holds 2 reactions and 4 genes.
The model assigns no subsystems; reactions are grouped by the KEGG pathway of their KEGG reaction, so a group may be only a fragment of its pathway. Arrows are two-way because the pipeline did not curate directions.

1. chorismate hydroxymutase (MNXR3070_i), EC 5.4.4.2, 5.4.99.6
   chorismate(2-) ⇌ isochorismate(2-)  (intracellular)
   Genes: Bcen_3364 or MetaCyc_GHKX_3438_MONOMER

2. isochorismate pyruvate-lyase (salicylate-forming) (MNXR9228_i), EC 4.2.99.21
   pyruvate + salicylate ⇌ isochorismate(2-)  (intracellular)
   Genes: Bcen_3365 or MetaCyc_GHKX_3439_MONOMER